Pseudomonas_E_yamanorum_MAG_02__testmultiplegenomes_RAST_fbamodel_SEED_model (TheMEMOLab/SalmonMicrobialGenomeAtlas_SMGA): Porphyrin and chlorophyll metabolism
Organism: an organism or community that the file does not name
28 reactions and 23 genes.
The model file names no subsystems; reactions are grouped by the subsystem or pathway that their identifiers have in BiGG, VMH, KEGG or MetaCyc, so a group may be only a fragment of its pathway.

reaction | equation | compartment | EC | gene rule | PMID
ATP:cob(I)yrinic acid-a,c-diamide Cobeta-adenosyltransferase | ATP + H+ + Cob(I)yrinate diamide -> Triphosphate + Adenosyl cobyrinate diamide | cytosol_0 | 2.5.1.17 | Pseudomonas_E_yamanorum_MAG_02__testmultiplegenomes.RAST.CDS.4108 or Pseudomonas_E_yamanorum_MAG_02__testmultiplegenomes.RAST.CDS.808 | -
adenosylcobyric acid synthase (glutamine-hydrolysing) | 4 H2O + 4 ATP + 4 L-Glutamine + Adenosyl cobyrinate diamide -> 4 ADP + 4 Phosphate + 4 L-Glutamate + 4 H+ + Adenosylcobyric acid | cytosol_0 | 6.3.5.10 | Pseudomonas_E_yamanorum_MAG_02__testmultiplegenomes.RAST.CDS.861 | -
adenosylcobyric acid:(R)-1-aminopropan-2-yl phosphate ligase | ATP + (R)-1-Aminopropan-2-yl phosphate + Adenosylcobyric acid -> ADP + Phosphate + H+ + Adenosyl cobinamide phosphate | cytosol_0 | 6.3.1.10 | Pseudomonas_E_yamanorum_MAG_02__testmultiplegenomes.RAST.CDS.418 | -
Adenosyl cobinamide phosphate guanyltransferase | GTP + Adenosyl cobinamide phosphate -> PPi + H+ + Adenosylcobinamide-GDP | cytosol_0 | 2.7.7.62 | Pseudomonas_E_yamanorum_MAG_02__testmultiplegenomes.RAST.CDS.3389 | -
Adenosylcobalamin 5'-phosphate synthase | alpha-Ribazole + Adenosylcobinamide-GDP <-> H+ + GMP + Calomide | cytosol_0 | 2.7.8.26 | Pseudomonas_E_yamanorum_MAG_02__testmultiplegenomes.RAST.CDS.3392 | -
adenosylcobyric acid:(R)-1-aminopropan-2-ol ligase (ADP-forming) | ATP + 1-Aminopropan-2-ol + Adenosylcobyric acid -> ADP + Phosphate + H+ + Adenosyl cobinamide | cytosol_0 | 6.3.1.10 | Pseudomonas_E_yamanorum_MAG_02__testmultiplegenomes.RAST.CDS.418 | -
Adenosyl cobinamide kinase | ATP + Adenosyl cobinamide -> ADP + H+ + Adenosyl cobinamide phosphate | cytosol_0 | 2.7.1.156 | Pseudomonas_E_yamanorum_MAG_02__testmultiplegenomes.RAST.CDS.3389 | -
rxn04413 | GTP + Adenosyl cobinamide -> GDP + H+ + Adenosyl cobinamide phosphate | cytosol_0 | 2.7.1.156 | Pseudomonas_E_yamanorum_MAG_02__testmultiplegenomes.RAST.CDS.3389 | -
5 aminolevulinate hydro lyase adding 5 aminolevulinate and cyclizing porphobilinogen forming | 2 5-Aminolevulinate -> 2 H2O + H+ + Porphobilinogen | cytosol_0 | 4.2.1.24 | Pseudomonas_E_yamanorum_MAG_02__testmultiplegenomes.RAST.CDS.4297 | -
porphobilinogen 4 2 carboxyethyl 3 carboxymethylpyrrol 2 ylmethyltransferase hydrolysing | 4 Porphobilinogen + H2O -> Hydroxymethylbilane + 4 NH3 | cytosol_0 | 2.5.1.61, 4.3.1.8 | unknown gene | -
Hydroxymethylbilane hydro-lyase(cyclizing) | Hydroxymethylbilane -> UroporphyrinogenIII + H2O | cytosol_0 | 4.2.1.75 | unknown gene | -
S-Adenosyl-L-methionine:uroporphyrin-III C-methyltransferase | NAD + Precorrin 2 <-> NADH + 2 H+ + Sirohydrochlorin | cytosol_0 | 1.3.1.76 | Pseudomonas_E_yamanorum_MAG_02__testmultiplegenomes.RAST.CDS.4532 | -
S-Adenosyl-L-methionine:uroporphyrin-III C-methyltransferase | 2 H+ + Siroheme <-> Sirohydrochlorin + Fe2+ | cytosol_0 | 4.99.1.4 | Pseudomonas_E_yamanorum_MAG_02__testmultiplegenomes.RAST.CDS.4532 | -
protoheme ferro lyase protoporphyrin forming | Protoporphyrin + Fe2+ <-> Heme + 2 H+ | cytosol_0 | 4.99.1.1 | Pseudomonas_E_yamanorum_MAG_02__testmultiplegenomes.RAST.CDS.2971 or Pseudomonas_E_yamanorum_MAG_02__testmultiplegenomes.RAST.CDS.2689 | -
protoheme IX farnesyltransferase | H2O + Heme + Farnesyldiphosphate -> PPi + H+ + hemeO | cytosol_0 | 2.5.1.- | Pseudomonas_E_yamanorum_MAG_02__testmultiplegenomes.RAST.CDS.2979 | -
Fe(II):oxygen oxidoreductase | O2 + 4 H+ + 4 Fe2+ -> 2 H2O + 4 fe3 | cytosol_0 | 1.16.3.1 | Pseudomonas_E_yamanorum_MAG_02__testmultiplegenomes.RAST.CDS.3532 or Pseudomonas_E_yamanorum_MAG_02__testmultiplegenomes.RAST.CDS.4862 | -
L-threonine-O-3-phosphate carboxy-lyase | H+ + L-Threonine phosphate -> CO2 + (R)-1-Aminopropan-2-yl phosphate | cytosol_0 | 4.1.1.81 | Pseudomonas_E_yamanorum_MAG_02__testmultiplegenomes.RAST.CDS.417 | -
(S)-4-Amino-5-oxopentanoate 4,5-aminomutase | 5-Aminolevulinate <-> L-Glutamate1-semialdehyde | cytosol_0 | 5.4.3.8 | Pseudomonas_E_yamanorum_MAG_02__testmultiplegenomes.RAST.CDS.1043 | -
coproporphyrinogen III S adenosyl L methionine oxidoreductasedecarboxylating | 2 S-Adenosyl-L-methionine + CoproporphyrinogenIII -> 2 CO2 + 2 L-Methionine + ProtoporphyrinogenIX + 2 5'-Deoxyadenosine | cytosol_0 | 1.3.98.3, 1.3.99.22 | Pseudomonas_E_yamanorum_MAG_02__testmultiplegenomes.RAST.CDS.4751 | -
hydrogenobyrinic-acid-a,c-diamide:cobalt cobalt-ligase (ADP-forming) | H2O + ATP + Co2+ + Hydrogenobyrinate diamide -> ADP + Phosphate + 2 H+ + Cob(II)yrinate diamide | cytosol_0 | 6.6.1.2 | Pseudomonas_E_yamanorum_MAG_02__testmultiplegenomes.RAST.CDS.1543 | -
S-adenosyl-L-methionine:precorrin-4 C11 methyltransferase | S-Adenosyl-L-methionine + Precorrin 4 <-> S-Adenosyl-homocysteine + H+ + Precorrin 5 | cytosol_0 | 2.1.1.133 | Pseudomonas_E_yamanorum_MAG_02__testmultiplegenomes.RAST.CDS.782 | -
Precorrin 5 <=> Precorrin 6X | H2O + S-Adenosyl-L-methionine + Precorrin 5 <-> S-Adenosyl-homocysteine + Acetate + 2 H+ + Precorrin 6A | cytosol_0 | 2.1.1.152 | Pseudomonas_E_yamanorum_MAG_02__testmultiplegenomes.RAST.CDS.434 | -
ATP:cobinamide Cobeta-adenosyltransferase | ATP + H+ + Cobinamide -> Triphosphate + Adenosyl cobinamide | cytosol_0 | 2.5.1.17 | Pseudomonas_E_yamanorum_MAG_02__testmultiplegenomes.RAST.CDS.4108 or Pseudomonas_E_yamanorum_MAG_02__testmultiplegenomes.RAST.CDS.808 or Pseudomonas_E_yamanorum_MAG_02__testmultiplegenomes.RAST.CDS.808 | -
Coproporphyrinogen:oxygen oxidoreductase(decarboxylating) | O2 + 2 H+ + CoproporphyrinogenIII -> 2 H2O + 2 CO2 + ProtoporphyrinogenIX | cytosol_0 | 1.3.3.3 | Pseudomonas_E_yamanorum_MAG_02__testmultiplegenomes.RAST.CDS.3367 | -
ATP:cob(I)alamin Co-beta-adenosyltransferase | ATP + Cbl -> Calomide + Triphosphate | cytosol_0 | 2.5.1.17 | Pseudomonas_E_yamanorum_MAG_02__testmultiplegenomes.RAST.CDS.4108 or Pseudomonas_E_yamanorum_MAG_02__testmultiplegenomes.RAST.CDS.808 | -
cobyrinate L glutamine amido ligase ADP forming | 2 H2O + 2 ATP + 2 L-Glutamine + Cobyrinate -> 2 ADP + 2 Phosphate + 2 L-Glutamate + 2 H+ + Cob(II)yrinate diamide | cytosol_0 | 6.3.5.11 | Pseudomonas_E_yamanorum_MAG_02__testmultiplegenomes.RAST.CDS.809 | -
Nicotinate nucleotide dimethylbenzimidazole phospho D ribosyltransferase | Nicotinate ribonucleotide + Dimethylbenzimidazole <-> H+ + Niacin + alpha-Ribazole 5'-phosphate | cytosol_0 | 2.4.2.21 | Pseudomonas_E_yamanorum_MAG_02__testmultiplegenomes.RAST.CDS.3390 | -
alpha-ribazole 5-phosphate phosphatase | H2O + alpha-Ribazole 5'-phosphate -> Phosphate + alpha-Ribazole | cytosol_0 | 3.1.3.73 | Pseudomonas_E_yamanorum_MAG_02__testmultiplegenomes.RAST.CDS.3391 | -